Geraniol degradation in Escherichia coli EC1848
Subsystem of AGORA2 Escherichia coli EC1848, a genome-scale metabolic model of Escherichia coli EC1848, version 2.01. It holds 4 reactions and 8 genes.

reaction | equation | compartment | EC | gene rule | PMID
GDPDPL: geranyl-diphosphate diphosphate-lyase [(3R)-linalool-forming] | Geranyl diphosphate + H2O ⇌ (3R)-Linalool + Diphosphate | cytosol | - | BC05_RS18980 or WP_000424181.1 | -
GRNLOR: geranial:NAD+ oxidoreductase | H2O + NAD+ + trans-Citral ⇌ Geranic acid + 2 H+ + NADH | cytosol | - | BC05_RS04440 or WP_000799956.1 | -
HMHOR: 3-hydroxy-5-methylhex-4-enoyl-CoA:NAD+ oxidoreductase | 3-Hydroxy-5-methylhex-4-enoyl-CoA + NAD+ ⇌ 5-Methyl-3-oxo-4-hexenoyl-CoA + H+ + NADH | cytosol | - | BC05_RS09735 or BC05_RS02090 | -
HMPGCOAAL: 3-hydroxy-3-(4-methylpent-3-en-1-yl)glutaryl-CoA acetate-lyase | 3-Hydroxy-3-(4-methylpent-3-en-1-yl)glutaryl-CoA ⇌ 7-Methyl-3-oxo-6-octenoyl-CoA + Acetate | cytosol | - | WP_000224714.1 or BC05_RS05310 | -

Genes: BC05_RS18980, WP_000424181.1, BC05_RS04440, WP_000799956.1, BC05_RS09735, BC05_RS02090, WP_000224714.1, BC05_RS05310